Fatty Acid Degradation in an organism or community that the file does not name
Subsystem of SRR9275484.asm1 (Gibbons-Lab/2021_microbiome_course_data), a genome-scale metabolic model of an organism or community that the file does not name. It holds 6 reactions and 8 genes.
The model file names no subsystems; reactions are grouped by the subsystem or pathway that their identifiers have in BiGG, VMH, KEGG or MetaCyc, so a group may be only a fragment of its pathway.

1. Acyl-CoA dehydrogenase (butanoyl-CoA) (ACOAD1), EC 1.3.1.44, 1.3.1.9, 1.3.99.2
   Crotonoyl-CoA + H+ + NADH => Butanoyl-CoA + NAD+  (cytosol)
   Genes: k141_77_17

2. Acyl-CoA dehydrogenase (hexanoyl-CoA) (ACOAD2), EC 1.3.1.44
   H+ + Trans-Hex-2-enoyl-CoA + NADH <=> Hexanoyl-CoA (n-C6:0CoA) + NAD+  (cytosol)
   Genes: k141_77_17

3. Acyl-CoA dehydrogenase (octanoyl-CoA) (ACOAD3), EC 1.3.99.3
   NAD+ + Octanoyl-CoA (n-C8:0CoA) <=> H+ + NADH + Trans-Oct-2-enoyl-CoA  (cytosol)
   Genes: k141_77_17

4. Fatty acid  CoA ligase  tetradecanoate (FACOAL140)
   ATP + CoA + Tetradecanoate (n-C14:0) => AMP + Diphosphate + Tetradecanoyl-CoA (n-C14:0CoA)  (cytosol)
   Genes: k141_107_71 or k141_122_104 or k141_18_7 or k141_82_88 or k141_87_26 or k141_88_44

5. Acyl-CoA dehydrogenase (tetradecanoyl-CoA) (ACOAD6), EC 1.3.99.3
   NAD+ + Tetradecanoyl-CoA (n-C14:0CoA) <=> H+ + NADH + Trans-Tetradec-2-enoyl-CoA  (cytosol)
   Genes: k141_77_17

6. HBCH
   (S)-3-Hydroxybutanoyl-CoA + 4 H+ => Crotonyl-CoA + H2O  (cytosol)
   Genes: k141_70_158

Genes: k141_77_17, k141_107_71, k141_122_104, k141_18_7, k141_82_88, k141_87_26, k141_88_44, k141_70_158